Sulfur cycle - Planococcus maritimus
KEGG pathway pmat01320
Organism: Planococcus maritimus (Prokaryotes > Bacteria > Bacilli > Planococcus)
Genes are placed on KEGG's reference pathway by orthology. The organism may not use every step.
Only part of this genome's gene assignments is listed here.
Class: Pathway map

Sulfur is one of the six most common chemical elements CHNOPS that constitute living organisms. This map shows a biogeochemical cycle of sulfur compounds and how different microorganisms are responsible for chemical transformations under different environments including atmospheric, hydrospheric and lithospheric environments. Details of chemical reactions and responsible enzymes are shown in map00920 for Sulfur metabolism. Here chemical transformations are represented by KEGG modules, including sulfur reduction from elemental sulfur to hydrogen sulfide by sulfur-reducing bacteria and archaea, sulfide oxidation from hydrogen sulfide to elemental sulfur by sulfur-oxidizing phototrophs, sulfur oxidataion from thiosulfate to sulfate by sulfur-oxidizing chemotrophs, dissimilatory sulfate reduction by sulfate-reducing bacteria and archaea, and assimilatory sulfate reduction by both prokaryotes and eukaryotes excluding animals.

Reactions:
* Hydrogen sulfide => L-Cysteine. O-Acetyl-L-serine + Hydrogen sulfide <=> L-Cysteine + Acetate (R00897, EC 2.5.1.47). Catalysed by cysteine synthase: BBI11_01225, BBI11_05245.

Modules complete in this genome:
* Cysteine biosynthesis, serine => cysteine (M00021)
